Pathway: Metabolic pathways - Candidatus Riesia sp. GBBU (part 1 of 2)
KEGG pathway rig01100
Organism: Candidatus Riesia sp. GBBU (Prokaryotes > Bacteria > Enterobacteria > Riesia)
Derived from the reference map by orthology, which does not show that the pathway is active here.
Only part of this genome's gene assignments is listed here.
Class: Pathway map

Fatty acid biosynthesis, elongation (module M00083, complete in this genome)
1) Acetyl-[acyl-carrier protein] + Malonyl-[acyl-carrier protein] <=> Acetoacetyl-[acp]. Acetyl-[acyl-carrier protein] + Malonyl-[acyl-carrier protein] <=> Acetoacetyl-[acp] + CO2 + Acyl-carrier protein (R04355, EC 2.3.1.41). Catalysed by 3-oxoacyl-[acyl-carrier-protein] synthase I: AOQ88_01900.
2) Acetoacetyl-[acp] <=> (3R)-3-Hydroxybutanoyl-[acyl-carrier protein]. (3R)-3-Hydroxybutanoyl-[acyl-carrier protein] + NADP+ <=> Acetoacetyl-[acp] + NADPH + H+ (R04533, EC 1.1.1.100). Catalysed by 3-oxoacyl-[acyl-carrier protein] reductase: fabG (AOQ88_01425).
3) (3R)-3-Hydroxybutanoyl-[acyl-carrier protein] <=> But-2-enoyl-[acyl-carrier protein]. (3R)-3-Hydroxybutanoyl-[acyl-carrier protein] <=> But-2-enoyl-[acyl-carrier protein] + H2O (R04428, EC 4.2.1.59). Catalysed by 3-hydroxyacyl-[acyl-carrier protein] dehydratase / trans-2-decenoyl-[acyl-carrier protein] isomerase: AOQ88_01790.
4) But-2-enoyl-[acyl-carrier protein] <=> Butyryl-[acp]. Butyryl-[acp] + NAD+ <=> But-2-enoyl-[acyl-carrier protein] + NADH + H+ (R04429, EC 1.3.1.9). Catalysed by enoyl-[acyl-carrier protein] reductase I: AOQ88_00355. Alternatively: Butyryl-[acp] + NADP+ <=> But-2-enoyl-[acyl-carrier protein] + NADPH + H+ (R04430, EC 1.3.1.10). Catalysed by enoyl-[acyl-carrier protein] reductase I: AOQ88_00355.
5) Butyryl-[acp] + Malonyl-[acyl-carrier protein] <=> 3-Oxohexanoyl-[acp]. Butyryl-[acp] + Malonyl-[acyl-carrier protein] <=> 3-Oxohexanoyl-[acp] + CO2 + Acyl-carrier protein (R04952, EC 2.3.1.41). Catalysed by 3-oxoacyl-[acyl-carrier-protein] synthase I: AOQ88_01900.
6) 3-Oxohexanoyl-[acp] <=> (3R)-3-Hydroxyhexanoyl-[acyl-carrier protein]. (3R)-3-Hydroxyhexanoyl-[acyl-carrier protein] + NADP+ <=> 3-Oxohexanoyl-[acp] + NADPH + H+ (R04953, EC 1.1.1.100). Catalysed by 3-oxoacyl-[acyl-carrier protein] reductase: fabG.
7) (3R)-3-Hydroxyhexanoyl-[acyl-carrier protein] <=> trans-Hex-2-enoyl-[acp]. (3R)-3-Hydroxyhexanoyl-[acyl-carrier protein] <=> trans-Hex-2-enoyl-[acp] + H2O (R04954, EC 4.2.1.59). Catalysed by 3-hydroxyacyl-[acyl-carrier protein] dehydratase / trans-2-decenoyl-[acyl-carrier protein] isomerase: AOQ88_01790.
8) trans-Hex-2-enoyl-[acp] <=> Hexanoyl-[acp]. Hexanoyl-[acp] + NAD+ <=> trans-Hex-2-enoyl-[acp] + NADH + H+ (R04955, EC 1.3.1.9). Catalysed by enoyl-[acyl-carrier protein] reductase I: AOQ88_00355. Alternatively: Hexanoyl-[acp] + NADP+ <=> trans-Hex-2-enoyl-[acp] + NADPH + H+ (R04956, EC 1.3.1.10). Catalysed by enoyl-[acyl-carrier protein] reductase I: AOQ88_00355.
9) Hexanoyl-[acp] + Malonyl-[acyl-carrier protein] <=> 3-Oxooctanoyl-[acp]. Hexanoyl-[acp] + Malonyl-[acyl-carrier protein] <=> 3-Oxooctanoyl-[acp] + CO2 + Acyl-carrier protein (R04957, EC 2.3.1.41). Catalysed by 3-oxoacyl-[acyl-carrier-protein] synthase I: AOQ88_01900.
10) 3-Oxooctanoyl-[acp] <=> (3R)-3-Hydroxyoctanoyl-[acyl-carrier protein]. (3R)-3-Hydroxyoctanoyl-[acyl-carrier protein] + NADP+ <=> 3-Oxooctanoyl-[acp] + NADPH + H+ (R04536, EC 1.1.1.100). Catalysed by 3-oxoacyl-[acyl-carrier protein] reductase: fabG.
11) (3R)-3-Hydroxyoctanoyl-[acyl-carrier protein] <=> trans-Oct-2-enoyl-[acp]. (3R)-3-Hydroxyoctanoyl-[acyl-carrier protein] <=> trans-Oct-2-enoyl-[acp] + H2O (R04537, EC 4.2.1.59). Catalysed by 3-hydroxyacyl-[acyl-carrier protein] dehydratase / trans-2-decenoyl-[acyl-carrier protein] isomerase: AOQ88_01790.
12) trans-Oct-2-enoyl-[acp] <=> Octanoyl-[acp]. Octanoyl-[acp] + NAD+ <=> trans-Oct-2-enoyl-[acp] + NADH + H+ (R04958, EC 1.3.1.9). Catalysed by enoyl-[acyl-carrier protein] reductase I: AOQ88_00355. Alternatively: Octanoyl-[acp] + NADP+ <=> trans-Oct-2-enoyl-[acp] + NADPH + H+ (R04959, EC 1.3.1.10). Catalysed by enoyl-[acyl-carrier protein] reductase I: AOQ88_00355.
13) Octanoyl-[acp] + Malonyl-[acyl-carrier protein] <=> 3-Oxodecanoyl-[acp]. Octanoyl-[acp] + Malonyl-[acyl-carrier protein] <=> 3-Oxodecanoyl-[acp] + CO2 + Acyl-carrier protein (R04960, EC 2.3.1.41). Catalysed by 3-oxoacyl-[acyl-carrier-protein] synthase I: AOQ88_01900.
14) 3-Oxodecanoyl-[acp] <=> (3R)-3-Hydroxydecanoyl-[acyl-carrier protein]. (3R)-3-Hydroxydecanoyl-[acyl-carrier protein] + NADP+ <=> 3-Oxodecanoyl-[acp] + NADPH (R04534, EC 1.1.1.100). Catalysed by 3-oxoacyl-[acyl-carrier protein] reductase: fabG.
15) (3R)-3-Hydroxydecanoyl-[acyl-carrier protein] <=> trans-Dec-2-enoyl-[acp]. (3R)-3-Hydroxydecanoyl-[acyl-carrier protein] <=> trans-Dec-2-enoyl-[acp] + H2O (R04535, EC 4.2.1.59). Catalysed by 3-hydroxyacyl-[acyl-carrier protein] dehydratase / trans-2-decenoyl-[acyl-carrier protein] isomerase: AOQ88_01790.
16) trans-Dec-2-enoyl-[acp] <=> Decanoyl-[acp]. Decanoyl-[acp] + NAD+ <=> trans-Dec-2-enoyl-[acp] + NADH + H+ (R04961, EC 1.3.1.9). Catalysed by enoyl-[acyl-carrier protein] reductase I: AOQ88_00355. Alternatively: Decanoyl-[acp] + NADP+ <=> trans-Dec-2-enoyl-[acp] + NADPH + H+ (R04962, EC 1.3.1.10). Catalysed by enoyl-[acyl-carrier protein] reductase I: AOQ88_00355.
17) Decanoyl-[acp] + Malonyl-[acyl-carrier protein] <=> 3-Oxododecanoyl-[acp]. Decanoyl-[acp] + Malonyl-[acyl-carrier protein] <=> 3-Oxododecanoyl-[acp] + CO2 + Acyl-carrier protein (R04963, EC 2.3.1.41). Catalysed by 3-oxoacyl-[acyl-carrier-protein] synthase I: AOQ88_01900.
18) 3-Oxododecanoyl-[acp] <=> (3R)-3-Hydroxydodecanoyl-[acyl-carrier protein]. (3R)-3-Hydroxydodecanoyl-[acyl-carrier protein] + NADP+ <=> 3-Oxododecanoyl-[acp] + NADPH + H+ (R04964, EC 1.1.1.100). Catalysed by 3-oxoacyl-[acyl-carrier protein] reductase: fabG.
19) (3R)-3-Hydroxydodecanoyl-[acyl-carrier protein] <=> trans-Dodec-2-enoyl-[acp]. (3R)-3-Hydroxydodecanoyl-[acyl-carrier protein] <=> trans-Dodec-2-enoyl-[acp] + H2O (R04965, EC 4.2.1.59). Catalysed by 3-hydroxyacyl-[acyl-carrier protein] dehydratase / trans-2-decenoyl-[acyl-carrier protein] isomerase: AOQ88_01790.
20) trans-Dodec-2-enoyl-[acp] <=> Dodecanoyl-[acyl-carrier protein]. Dodecanoyl-[acyl-carrier protein] + NAD+ <=> trans-Dodec-2-enoyl-[acp] + NADH + H+ (R04724, EC 1.3.1.9). Catalysed by enoyl-[acyl-carrier protein] reductase I: AOQ88_00355. Alternatively: Dodecanoyl-[acyl-carrier protein] + NADP+ <=> trans-Dodec-2-enoyl-[acp] + NADPH + H+ (R04725, EC 1.3.1.10). Catalysed by enoyl-[acyl-carrier protein] reductase I: AOQ88_00355.
21) Dodecanoyl-[acyl-carrier protein] + Malonyl-[acyl-carrier protein] <=> 3-Oxotetradecanoyl-[acp]. Dodecanoyl-[acyl-carrier protein] + Malonyl-[acyl-carrier protein] <=> 3-Oxotetradecanoyl-[acp] + CO2 + Acyl-carrier protein (R04726, EC 2.3.1.41). Catalysed by 3-oxoacyl-[acyl-carrier-protein] synthase I: AOQ88_01900.
22) 3-Oxotetradecanoyl-[acp] <=> (3R)-3-Hydroxytetradecanoyl-[acyl-carrier protein]. (3R)-3-Hydroxytetradecanoyl-[acyl-carrier protein] + NADP+ <=> 3-Oxotetradecanoyl-[acp] + NADPH + H+ (R04566, EC 1.1.1.100). Catalysed by 3-oxoacyl-[acyl-carrier protein] reductase: fabG.
23) (3R)-3-Hydroxytetradecanoyl-[acyl-carrier protein] <=> trans-Tetradec-2-enoyl-[acp]. (3R)-3-Hydroxytetradecanoyl-[acyl-carrier protein] <=> trans-Tetradec-2-enoyl-[acp] + H2O (R04568, EC 4.2.1.59). Catalysed by 3-hydroxyacyl-[acyl-carrier protein] dehydratase / trans-2-decenoyl-[acyl-carrier protein] isomerase: AOQ88_01790.
24) trans-Tetradec-2-enoyl-[acp] <=> Tetradecanoyl-[acp]. Tetradecanoyl-[acp] + NAD+ <=> trans-Tetradec-2-enoyl-[acp] + NADH + H+ (R04966, EC 1.3.1.9). Catalysed by enoyl-[acyl-carrier protein] reductase I: AOQ88_00355. Alternatively: Tetradecanoyl-[acp] + NADP+ <=> trans-Tetradec-2-enoyl-[acp] + NADPH + H+ (R04967, EC 1.3.1.10). Catalysed by enoyl-[acyl-carrier protein] reductase I: AOQ88_00355.
25) Tetradecanoyl-[acp] + Malonyl-[acyl-carrier protein] <=> 3-Oxohexadecanoyl-[acp]. Tetradecanoyl-[acp] + Malonyl-[acyl-carrier protein] <=> 3-Oxohexadecanoyl-[acp] + CO2 + Acyl-carrier protein (R04968, EC 2.3.1.41). Catalysed by 3-oxoacyl-[acyl-carrier-protein] synthase I: AOQ88_01900.
26) 3-Oxohexadecanoyl-[acp] <=> (3R)-3-Hydroxypalmitoyl-[acyl-carrier protein]. (3R)-3-Hydroxypalmitoyl-[acyl-carrier protein] + NADP+ <=> 3-Oxohexadecanoyl-[acp] + NADPH + H+ (R04543, EC 1.1.1.100). Catalysed by 3-oxoacyl-[acyl-carrier protein] reductase: fabG.
27) (3R)-3-Hydroxypalmitoyl-[acyl-carrier protein] <=> trans-Hexadec-2-enoyl-[acp]. (3R)-3-Hydroxypalmitoyl-[acyl-carrier protein] <=> trans-Hexadec-2-enoyl-[acp] + H2O (R04544, EC 4.2.1.59). Catalysed by 3-hydroxyacyl-[acyl-carrier protein] dehydratase / trans-2-decenoyl-[acyl-carrier protein] isomerase: AOQ88_01790.
28) trans-Hexadec-2-enoyl-[acp] <=> Hexadecanoyl-[acp]. Hexadecanoyl-[acp] + NAD+ <=> trans-Hexadec-2-enoyl-[acp] + NADH + H+ (R04969, EC 1.3.1.9). Catalysed by enoyl-[acyl-carrier protein] reductase I: AOQ88_00355. Alternatively: Hexadecanoyl-[acp] + NADP+ <=> trans-Hexadec-2-enoyl-[acp] + NADPH + H+ (R04970, EC 1.3.1.10). Catalysed by enoyl-[acyl-carrier protein] reductase I: AOQ88_00355.

Biotin biosynthesis, pimeloyl-ACP/CoA => biotin (module M00123, complete in this genome)
1) Pimeloyl-[acyl-carrier protein] <=> 8-Amino-7-oxononanoate. Pimeloyl-[acyl-carrier protein] + L-Alanine <=> 8-Amino-7-oxononanoate + Acyl-carrier protein + CO2 (R10124, EC 2.3.1.47). Catalysed by 8-amino-7-oxononanoate synthase: AOQ88_02115.
2) New starting compound: Pimeloyl-CoA <=> 8-Amino-7-oxononanoate. Pimeloyl-CoA + L-Alanine <=> 8-Amino-7-oxononanoate + CoA + CO2 (R03210, EC 2.3.1.47). Catalysed by 8-amino-7-oxononanoate synthase: AOQ88_02115.
3) 8-Amino-7-oxononanoate <=> 7,8-Diaminononanoate. S-Adenosyl-L-methionine + 8-Amino-7-oxononanoate <=> S-Adenosyl-4-methylthio-2-oxobutanoate + 7,8-Diaminononanoate (R03231, EC 2.6.1.62). Catalysed by adenosylmethionine---8-amino-7-oxononanoate aminotransferase: AOQ88_02105.
4) 7,8-Diaminononanoate <=> Dethiobiotin. Reaction R03182.
5) Dethiobiotin <=> Biotin. Dethiobiotin + Sulfur donor + 2 S-Adenosyl-L-methionine + 2 e- + 2 H+ <=> Biotin + 2 L-Methionine + 2 5'-Deoxyadenosine (R01078, EC 2.8.1.6). Catalysed by biotin synthase: AOQ88_02110.

UDP-GlcNAc biosynthesis, prokaryotes, Fru-6P => UDP-GlcNAc (module M00909, complete in this genome)
1) D-Fructose 6-phosphate <=> D-Glucosamine 6-phosphate. L-Glutamine + D-Fructose 6-phosphate <=> L-Glutamate + D-Glucosamine 6-phosphate (R00768, EC 2.6.1.16). Catalysed by glutamine---fructose-6-phosphate transaminase (isomerizing): AOQ88_00290.
2) D-Glucosamine 6-phosphate <=> alpha-D-Glucosamine 1-phosphate. alpha-D-Glucosamine 1-phosphate <=> D-Glucosamine 6-phosphate (R02060, EC 5.4.2.10). Catalysed by phosphoglucosamine mutase: glmM (AOQ88_00925).
3) alpha-D-Glucosamine 1-phosphate <=> N-Acetyl-alpha-D-glucosamine 1-phosphate. Acetyl-CoA + alpha-D-Glucosamine 1-phosphate <=> CoA + N-Acetyl-alpha-D-glucosamine 1-phosphate (R05332, EC 2.3.1.157). Catalysed by bifunctional UDP-N-acetylglucosamine pyrophosphorylase / glucosamine-1-phosphate N-acetyltransferase: glmU (AOQ88_00295).
4) N-Acetyl-alpha-D-glucosamine 1-phosphate <=> UDP-N-acetyl-alpha-D-glucosamine. UTP + N-Acetyl-alpha-D-glucosamine 1-phosphate <=> Diphosphate + UDP-N-acetyl-alpha-D-glucosamine (R00416, EC 2.7.7.23). Catalysed by bifunctional UDP-N-acetylglucosamine pyrophosphorylase / glucosamine-1-phosphate N-acetyltransferase: glmU.

Phosphatidylethanolamine (PE) biosynthesis, PA => PS => PE (module M00093, complete in this genome)
1) Phosphatidate <=> CDP-diacylglycerol. CTP + Phosphatidate <=> Diphosphate + CDP-diacylglycerol (R01799, EC 2.7.7.41). Catalysed by phosphatidate cytidylyltransferase: AOQ88_01250.
2) CDP-diacylglycerol <=> Phosphatidylserine. CDP-diacylglycerol + L-Serine <=> CMP + Phosphatidylserine (R01800, EC 2.7.8.8). Catalysed by CDP-diacylglycerol---serine O-phosphatidyltransferase: pssA (AOQ88_01455).
3) Phosphatidylserine <=> Phosphatidylethanolamine. Phosphatidylserine <=> Phosphatidylethanolamine + CO2 (R02055, EC 4.1.1.65). Catalysed by phosphatidylserine decarboxylase: AOQ88_00810.

Glutathione biosynthesis, glutamate => glutathione (module M00118, complete in this genome)
1) L-Glutamate <=> gamma-L-Glutamyl-L-cysteine. ATP + L-Glutamate + L-Cysteine <=> ADP + Orthophosphate + gamma-L-Glutamyl-L-cysteine (R00894, EC 6.3.2.2). Catalysed by glutamate---cysteine ligase: AOQ88_00075.
2) gamma-L-Glutamyl-L-cysteine <=> Glutathione. ATP + gamma-L-Glutamyl-L-cysteine + Glycine <=> ADP + Orthophosphate + Glutathione (R00497, EC 6.3.2.3). Catalysed by glutathione synthase: AOQ88_00110.

Pimeloyl-ACP biosynthesis, BioC-BioH pathway, malonyl-ACP => pimeloyl-ACP (module M00572, partly present)
1) Malonyl-[acyl-carrier protein] <=> Malonyl-[acp] methyl ester. S-Adenosyl-L-methionine + Malonyl-[acyl-carrier protein] <=> S-Adenosyl-L-homocysteine + Malonyl-[acp] methyl ester (R09543, EC 2.1.1.197). Catalysed by malonyl-CoA O-methyltransferase: AOQ88_02120.
2) Malonyl-[acp] methyl ester <=> 3-Ketoglutaryl-[acp] methyl ester. Malonyl-[acp] methyl ester + Malonyl-[acyl-carrier protein] <=> 3-Ketoglutaryl-[acp] methyl ester + CO2 + Acyl-carrier protein (R10115, EC 2.3.1.41). Catalysed by 3-oxoacyl-[acyl-carrier-protein] synthase I: AOQ88_01900.
3) 3-Ketoglutaryl-[acp] methyl ester <=> 3-Hydroxyglutaryl-[acp] methyl ester. 3-Ketoglutaryl-[acp] methyl ester + NADPH + H+ <=> 3-Hydroxyglutaryl-[acp] methyl ester + NADP+ (R10116, EC 1.1.1.100). Catalysed by 3-oxoacyl-[acyl-carrier protein] reductase: fabG.
4) 3-Hydroxyglutaryl-[acp] methyl ester <=> Enoylglutaryl-[acp] methyl ester. Reaction R10117.
5) Enoylglutaryl-[acp] methyl ester <=> Glutaryl-[acp] methyl ester. Enoylglutaryl-[acp] methyl ester + NADPH + H+ <=> Glutaryl-[acp] methyl ester + NADP+ (R10118, EC 1.3.1.10). Catalysed by enoyl-[acyl-carrier protein] reductase I: AOQ88_00355.
6) Glutaryl-[acp] methyl ester <=> 3-Ketopimeloyl-[acp] methyl ester. Glutaryl-[acp] methyl ester + Malonyl-[acyl-carrier protein] <=> 3-Ketopimeloyl-[acp] methyl ester + CO2 + Acyl-carrier protein (R10119, EC 2.3.1.41). Catalysed by 3-oxoacyl-[acyl-carrier-protein] synthase I: AOQ88_01900.
7) 3-Ketopimeloyl-[acp] methyl ester <=> 3-Hydroxypimeloyl-[acp] methyl ester. 3-Ketopimeloyl-[acp] methyl ester + NADPH + H+ <=> 3-Hydroxypimeloyl-[acp] methyl ester + NADP+ (R10120, EC 1.1.1.100). Catalysed by 3-oxoacyl-[acyl-carrier protein] reductase: fabG.
8) 3-Hydroxypimeloyl-[acp] methyl ester <=> Enoylpimeloyl-[acp] methyl ester. Reaction R10121.
9) Enoylpimeloyl-[acp] methyl ester <=> Pimeloyl-[acyl-carrier protein] methyl ester. Enoylpimeloyl-[acp] methyl ester + NADPH + H+ <=> Pimeloyl-[acyl-carrier protein] methyl ester + NADP+ (R10122, EC 1.3.1.10). Catalysed by enoyl-[acyl-carrier protein] reductase I: AOQ88_00355.
10) Pimeloyl-[acyl-carrier protein] methyl ester <=> Pimeloyl-[acyl-carrier protein]. Reaction R09725.

C5 isoprenoid biosynthesis, non-mevalonate pathway (module M00096, partly present)
1) D-Glyceraldehyde 3-phosphate + Pyruvate <=> 1-Deoxy-D-xylulose 5-phosphate. Pyruvate + D-Glyceraldehyde 3-phosphate <=> 1-Deoxy-D-xylulose 5-phosphate + CO2 (R05636, EC 2.2.1.7). Catalysed by 1-deoxy-D-xylulose-5-phosphate synthase: AOQ88_00535.
2) 1-Deoxy-D-xylulose 5-phosphate <=> 2-C-Methyl-D-erythritol 4-phosphate. 2-C-Methyl-D-erythritol 4-phosphate + NADP+ <=> 1-Deoxy-D-xylulose 5-phosphate + NADPH + H+ (R05688, EC 1.1.1.267). Catalysed by 1-deoxy-D-xylulose-5-phosphate reductoisomerase: AOQ88_01260.
3) 2-C-Methyl-D-erythritol 4-phosphate <=> 4-(Cytidine 5'-diphospho)-2-C-methyl-D-erythritol. Reaction R05633.
4) 4-(Cytidine 5'-diphospho)-2-C-methyl-D-erythritol <=> 2-Phospho-4-(cytidine 5'-diphospho)-2-C-methyl-D-erythritol. 4-(Cytidine 5'-diphospho)-2-C-methyl-D-erythritol + ATP <=> 2-Phospho-4-(cytidine 5'-diphospho)-2-C-methyl-D-erythritol + ADP (R05634, EC 2.7.1.148). Catalysed by 4-diphosphocytidyl-2-C-methyl-D-erythritol kinase: AOQ88_01765.
5) 2-Phospho-4-(cytidine 5'-diphospho)-2-C-methyl-D-erythritol <=> 2-C-Methyl-D-erythritol 2,4-cyclodiphosphate. Reaction R05637.
6) 2-C-Methyl-D-erythritol 2,4-cyclodiphosphate <=> 1-Hydroxy-2-methyl-2-butenyl 4-diphosphate. 2-C-Methyl-D-erythritol 2,4-cyclodiphosphate + 2 Reduced ferredoxin <=> 1-Hydroxy-2-methyl-2-butenyl 4-diphosphate + H2O + 2 Oxidized ferredoxin (R08689, EC 1.17.7.1). Catalysed by (E)-4-hydroxy-3-methylbut-2-enyl-diphosphate synthase: AOQ88_01160. Alternatively: 1-Hydroxy-2-methyl-2-butenyl 4-diphosphate + H2O + Oxidized flavodoxin <=> 2-C-Methyl-D-erythritol 2,4-cyclodiphosphate + Reduced flavodoxin (R10859, EC 1.17.7.3). Catalysed by (E)-4-hydroxy-3-methylbut-2-enyl-diphosphate synthase: AOQ88_01160.
7) 1-Hydroxy-2-methyl-2-butenyl 4-diphosphate <=> Isopentenyl diphosphate. 1-Hydroxy-2-methyl-2-butenyl 4-diphosphate + 2 Reduced ferredoxin + 2 H+ <=> Isopentenyl diphosphate + 2 Oxidized ferredoxin + H2O (R05884, EC 1.17.7.4). Catalysed by 4-hydroxy-3-methylbut-2-en-1-yl diphosphate reductase: AOQ88_02080, AOQ88_02370.
8) Isopentenyl diphosphate <=> Dimethylallyl diphosphate. Reaction R01123.

Further reactions
Acetyl-CoA <=> Malonyl-CoA. ATP + Acetyl-CoA + HCO3- <=> ADP + Orthophosphate + Malonyl-CoA (R00742, EC 6.4.1.2). Catalysed by acetyl-CoA carboxylase carboxyl transferase subunit alpha: AOQ88_01215.
2-Oxoglutarate <=> L-Glutamate. L-Glutamate + NADP+ + H2O <=> 2-Oxoglutarate + Ammonia + NADPH + H+ (R00248, EC 1.4.1.4). Catalysed by glutamate dehydrogenase (NADP+): AOQ88_01990.
D-Fructose 6-phosphate + D-Glyceraldehyde 3-phosphate <=> D-Erythrose 4-phosphate + D-Xylulose 5-phosphate (R01067, EC 2.2.1.1). Catalysed by transketolase: AOQ88_00715.
Sedoheptulose 7-phosphate + D-Glyceraldehyde 3-phosphate <=> D-Ribose 5-phosphate + D-Xylulose 5-phosphate (R01641, EC 2.2.1.1). Catalysed by transketolase: AOQ88_00715.
GTP <=> Formamidopyrimidine nucleoside triphosphate. GTP + H2O <=> Formamidopyrimidine nucleoside triphosphate (R00428, EC 3.5.4.16). Catalysed by GTP cyclohydrolase IA: folE (AOQ88_02140), folE (AOQ88_02310).
Formamidopyrimidine nucleoside triphosphate <=> 2,5-Diaminopyrimidine nucleoside triphosphate. Formamidopyrimidine nucleoside triphosphate + H2O <=> 2,5-Diaminopyrimidine nucleoside triphosphate + Formate (R05046, EC 3.5.4.16). Catalysed by GTP cyclohydrolase IA: folE.
2,5-Diaminopyrimidine nucleoside triphosphate <=> 2,5-Diamino-6-(5'-triphosphoryl-3',4'-trihydroxy-2'-oxopentyl)-amino-4-oxopyrimidine (R05048, EC 3.5.4.16). Catalysed by GTP cyclohydrolase IA: folE.
2,5-Diamino-6-(5'-triphosphoryl-3',4'-trihydroxy-2'-oxopentyl)-amino-4-oxopyrimidine <=> 7,8-Dihydroneopterin 3'-triphosphate. 7,8-Dihydroneopterin 3'-triphosphate + H2O <=> 2,5-Diamino-6-(5'-triphosphoryl-3',4'-trihydroxy-2'-oxopentyl)-amino-4-oxopyrimidine (R04639, EC 3.5.4.16). Catalysed by GTP cyclohydrolase IA: folE.
7,8-Dihydroneopterin <=> 6-(Hydroxymethyl)-7,8-dihydropterin. 7,8-Dihydroneopterin <=> Glycolaldehyde + 6-(Hydroxymethyl)-7,8-dihydropterin (R03504, EC 4.1.2.25). Catalysed by 7,8-dihydroneopterin aldolase/epimerase/oxygenase: AOQ88_02205, AOQ88_02245.
6-(Hydroxymethyl)-7,8-dihydropterin <=> 6-Hydroxymethyl-7,8-dihydropterin diphosphate. ATP + 6-(Hydroxymethyl)-7,8-dihydropterin <=> AMP + 6-Hydroxymethyl-7,8-dihydropterin diphosphate (R03503, EC 2.7.6.3). Catalysed by 2-amino-4-hydroxy-6-hydroxymethyldihydropteridine diphosphokinase: AOQ88_00675.
